A KEGG organism pathway
Organism: Sinorhizobium sojae (Prokaryotes > Bacteria > Alphaproteobacteria > Sinorhizobium)
Derived from the reference map by orthology, which does not show that the pathway is active here.

Reaction sequence 1:
1) Nitrate => Nitrite. Nitrite + Acceptor + H2O <=> Nitrate + Reduced acceptor (R00798, EC 1.7.99.-). Catalysed by assimilatory nitrate reductase catalytic subunit: SJ05684_b45950.
2) Nitrite => Ammonia. Ammonia + 3 NAD+ + 2 H2O <=> Nitrite + 3 NADH + 3 H+ (R00787, EC 1.7.1.4). Catalysed by nitrite reductase [NAD(P)H] small subunit: SJ05684_b45980; nitrite reductase [NAD(P)H] large subunit: SJ05684_b45990. Alternatively: Ammonia + 3 NADP+ + 2 H2O <=> Nitrite + 3 NADPH + 3 H+ (R00789, EC 1.7.1.4). Catalysed by nitrite reductase [NAD(P)H] small subunit: SJ05684_b45980; nitrite reductase [NAD(P)H] large subunit: SJ05684_b45990.

Further reactions:
- Nitrogen => Ammonia. 16 ATP + Nitrogen + 8 Reduced ferredoxin + 8 H+ + 16 H2O <=> 16 Orthophosphate + 16 ADP + 8 Oxidized ferredoxin + 2 Ammonia + Hydrogen (R05185, EC 1.18.6.1). Catalysed by nitrogenase molybdenum-iron protein alpha chain: SJ05684_a39720, SJ05684_a40960; nitrogenase iron protein NifH: SJ05684_a39710, SJ05684_a40970; nitrogenase molybdenum-iron protein beta chain: SJ05684_a39730, SJ05684_a40950.

This pathway is Nitrogen cycle - Sinorhizobium sojae.
KEGG pathway esj01310
Class: Pathway map

Modules complete in this genome:
- Assimilatory nitrate reduction, nitrate => ammonia (M00531)
- Nitrogen fixation, nitrogen => ammonia (M00175)
